SRR22360822_bin.19 (ParkinsonLab/Chicken_microbiome): bile acid 7alpha-dehydroxylation
Organism: an organism or community that the file does not name
4 reactions and 3 genes.

reaction | equation | compartment | EC | gene rule | PMID
rxn19220_c0: BAI3OXO-OXRED-RXN | NAD + 3-dehydrocholoyl-CoA → H+ + NADH + 3-dehydro-delta4-choloyl-CoA | cytosol | 1.3.1.115 | k141_13717_20844_22766 or k141_13717_22774_24681 | -
rxn41945_c0: 3-oxocholoyl-CoA 4-desaturase | NAD + 3-dehydrochenodeoxycholoyl-CoA ⇌ H+ + NADH + 7alpha-hydroxy-3-oxochol-4-en-24-oyl-CoA | cytosol | 1.3.1.115 | k141_13717_20844_22766 or k141_13717_22774_24681 | -
rxn43871_c0 | H+ + NADH + 12-alpha-hydroxy-3 oxochol-4-enoate → NAD + (5beta,12alpha)-12-hydroxy-3-oxocholan-24-oate | cytosol | 1.3.1.114 | k141_32437_2214_1090 | -
rxn90082_c0: 3-dehydro-bile acid Δ4,6-reductase | H+ + NADH + 3-oxochol-4-en-24-oate-c0 → NAD + 3-Oxo-5beta-cholanate | cytosol | 1.3.1.114 | k141_32437_2214_1090 | -